filtered-Reactions.tbl (DriesClose/Validation-PaRMMoSaHN): L-serine biosynthesis I
Organism: an organism or community that the file does not name
3 reactions and 2 genes.

- NAD + 3-Phosphoglycerate <-> H+ + NADH + 3-Phosphonooxypyruvate in the cytosol. 3-Phospho-D-glycerate:NAD+ 2-oxidoreductase (EC 1.1.1.95), encoded by KMAKEL_06915.
- 2-Oxoglutarate + phosphoserine <-> L-Glutamate + 3-Phosphonooxypyruvate in the cytosol. 3-Phosphoserine:2-oxoglutarate aminotransferase (EC 2.6.1.52), encoded by KMAKEL_18100.
- 2-Oxoglutarate + 4-(Phosphonooxy)-threonine <-> L-Glutamate + 2-Oxo-3-hydroxy-4-phosphobutanoate in the cytosol. O-Phospho-4-hydroxy-L-threonine:2-oxoglutarate aminotransferase (EC 2.6.1.52), encoded by KMAKEL_18100.

Genes: KMAKEL_06915, KMAKEL_18100